Gut microbiome atlas model msp_0422: Pentose and glucuronate interconversions
Organism: Romboutsia timonensis (metagenomic species pangenome msp_0422)
7 reactions.
The model file names no subsystems; reactions are grouped by the subsystem or pathway that their identifiers have in BiGG, VMH, KEGG or MetaCyc, so a group may be only a fragment of its pathway.

- H2O + NADP + 2,5-Dioxopentanoate => NADPH + 2-Oxoglutarate + 2 H+ in the cytosol. 2,5-dioxopentanoate:NADP+ 5-oxidoreductase (EC 1.2.1.26), no gene assigned.
- UTP + Glucose-1-phosphate <=> PPi + UDP-glucose in the cytosol. UTP:alpha-D-glucose-1-phosphate uridylyltransferase (EC 2.7.7.9), no gene assigned.
- H2O + 2 NAD + UDP-glucose => 2 NADH + 3 H+ + UDPglucuronate in the cytosol. UDPglucose:NAD+ oxidoreductase (EC 1.1.1.22), no gene assigned.
- ATP + D-Ribulose => ADP + D-Ribulose5-phosphate in the cytosol. ATP:D-ribulose 5-phosphotransferase (EC 2.7.1.16, 2.7.1.47), no gene assigned.
- ATP + L-Ribulose => ADP + L-ribulose-5-phosphate in the cytosol. ATP:L-ribulose 5-phosphotransferase (EC 2.7.1.16), no gene assigned.
- H2O + Glucuronide => Alcohol + Glucuronate in the cytosol. beta-D-Glucuronoside glucuronosohydrolase (EC 3.2.1.31), no gene assigned.
- Glucuronate <=> D-Fructuronate in the cytosol. D-Glucuronate ketol-isomerase (EC 5.3.1.12), no gene assigned.